# Metabolic pathways - Rhodopirellula sp. P2 (part 6 of 6)
KEGG pathway rhoi01100
Organism: Rhodopirellula sp. P2 (Prokaryotes > Bacteria > Planctomycetota > Rhodopirellula)
The steps and any description are KEGG's general ones. This genome's genes are matched to them by orthology.
Only part of this genome's gene assignments is listed here.

## Further reactions
  Tetrahydrobiopterin <=> 7,8-Dihydrobiopterin. Tetrahydrobiopterin + NADP+ <=> 7,8-Dihydrobiopterin + NADPH + H+ (R11765, EC 1.5.1.3, 1.5.1.33). Catalysed by dihydrofolate reductase: PSR62_23865; pteridine reductase: PSR62_03135.
  N-Acetylneuraminate <=> N-Acetyl-D-mannosamine. N-Acetylneuraminate <=> N-Acetyl-D-mannosamine + Pyruvate (R01811, EC 4.1.3.3). Catalysed by N-acetylneuraminate lyase: PSR62_15695.
  Galactosylceramide <=> GM4. Galactosylceramide + N-Acetylneuraminate <=> GM4 + H2O (R04018, EC 3.2.1.18). Catalysed by sialidase-1: PSR62_15700.
  Galactosylceramide <=> Sulfatide. Sulfatide + H2O <=> Galactosylceramide + Sulfate (R04856, EC 3.1.6.1). Catalysed by arylsulfatase: PSR62_04315, PSR62_04635, PSR62_07470, PSR62_07875, PSR62_09680, PSR62_10090, PSR62_14125, PSR62_14685, PSR62_16695, PSR62_22665, PSR62_22975.
  Reduced FMN <=> Prenylated FMNH2. Dimethylallyl phosphate + Reduced FMN <=> Prenylated FMNH2 + Orthophosphate (R11225, EC 2.5.1.129). Catalysed by flavin prenyltransferase: PSR62_18170.
  L-Ribulose 5-phosphate <=> L-Ribulose. ATP + L-Ribulose <=> ADP + L-Ribulose 5-phosphate (R02439, EC 2.7.1.16). Catalysed by L-ribulokinase: PSR62_06170.
  Formaldehyde <=> Formate. Formaldehyde + NAD+ + H2O <=> Formate + NADH + H+ (R00604, EC 1.2.1.46). Catalysed by glutathione-independent formaldehyde dehydrogenase: fdhA (PSR62_18895).
  5,6,7,8-Tetrahydromethanopterin + Formaldehyde <=> 5,10-Methylenetetrahydromethanopterin. 5,6,7,8-Tetrahydromethanopterin + Formaldehyde <=> 5,10-Methylenetetrahydromethanopterin + H2O (R08058, EC 4.2.1.147). Catalysed by 5,6,7,8-tetrahydromethanopterin hydro-lyase: fae (PSR62_03090), fae (PSR62_05010).
  Methylamine <=> N-Methyl-L-glutamate. Methylamine + L-Glutamate <=> Ammonia + N-Methyl-L-glutamate (R01586, EC 2.1.1.21). Catalysed by methylamine---glutamate N-methyltransferase subunit B: PSR62_13125.
  Molybdoenzyme molybdenum cofactor <=> Guanylyl molybdenum cofactor. Molybdoenzyme molybdenum cofactor + GTP <=> Guanylyl molybdenum cofactor + Diphosphate (R11581, EC 2.7.7.77). Catalysed by molybdenum cofactor guanylyltransferase: PSR62_21250.
  5-Oxoproline <=> L-Glutamate. ATP + 5-Oxoproline + 2 H2O <=> ADP + Orthophosphate + L-Glutamate (R00251, EC 3.5.2.9). Catalysed by 5-oxoprolinase (ATP-hydrolysing): PSR62_07535.
  Propanoate <=> Propanoyl-CoA. ATP + Propanoate + CoA <=> AMP + Diphosphate + Propanoyl-CoA (R00925, EC 6.2.1.1). Catalysed by acetyl-CoA synthetase: acs.
  Propanoate <=> Propanoyl phosphate. ATP + Propanoate <=> ADP + Propanoyl phosphate (R01353, EC 2.7.2.1). Catalysed by acetate kinase: PSR62_04300, PSR62_18490.
  D-Tagatose 6-phosphate <=> D-Tagatose 1,6-bisphosphate. D-Tagatose 6-phosphate + ATP <=> D-Tagatose 1,6-bisphosphate + ADP (R03236, EC 2.7.1.11). Catalysed by ATP-dependent phosphofructokinase / diphosphate-dependent phosphofructokinase: PSR62_08470.
  myo-Inositol 4-phosphate <=> myo-Inositol. myo-Inositol 4-phosphate + H2O <=> myo-Inositol + Orthophosphate (R01186, EC 3.1.3.25). Catalysed by myo-inositol-1(or 4)-monophosphatase: PSR62_12495, PSR62_21980.
  Agmatine <=> N-Carbamoylputrescine. Agmatine + H2O <=> N-Carbamoylputrescine + Ammonia (R01416, EC 3.5.3.12). Catalysed by agmatine deiminase: PSR62_06545.
  N-Carbamoylputrescine <=> Putrescine. N-Carbamoylputrescine + H2O <=> Putrescine + CO2 + Ammonia (R01152, EC 3.5.1.53). Catalysed by N-carbamoylputrescine amidase: PSR62_12500, PSR62_19965.
  4-Aminobutyraldehyde <=> 4-Aminobutanoate. 4-Aminobutyraldehyde + NADP+ + H2O <=> 4-Aminobutanoate + NADPH + H+ (R01986, EC 1.2.1.3). Catalysed by aldehyde dehydrogenase (NAD+): PSR62_03360, PSR62_22180.
  4-Aminobutyraldehyde <=> 4-Aminobutanoate. 4-Aminobutyraldehyde + NAD+ + H2O <=> 4-Aminobutanoate + NADH + H+ (R02549, EC 1.2.1.3). Catalysed by aldehyde dehydrogenase (NAD+): PSR62_03360, PSR62_22180.
  Creatinine <=> N-Methylhydantoin. Creatinine + H2O <=> N-Methylhydantoin + Ammonia (R02922, EC 3.5.4.21). Catalysed by cytosine/creatinine deaminase: PSR62_06095.
  L-Glutamate 5-semialdehyde <=> L-Glutamate. L-Glutamate 5-semialdehyde + NAD+ + H2O <=> L-Glutamate + NADH + H+ (R00245, EC 1.2.1.88). Catalysed by RHH-type transcriptional regulator, proline utilization regulon repressor / proline dehydrogenase / delta 1-pyrroline-5-carboxylate dehydrogenase: PSR62_07140.
  3'-Phosphoadenylyl sulfate <=> Adenylyl sulfate. 3'-Phosphoadenylyl sulfate + H2O <=> Adenylyl sulfate + Orthophosphate (R00508, EC 3.1.3.7). Catalysed by bifunctional oligoribonuclease and PAP phosphatase NrnA: PSR62_07105.
  sn-Glycerol 3-phosphate <=> Glycerol. ATP + Glycerol <=> ADP + sn-Glycerol 3-phosphate (R00847, EC 2.7.1.30). Catalysed by glycerol kinase: glpK (PSR62_16530).
  sn-Glycerol 3-phosphate <=> Glycerone phosphate. sn-Glycerol 3-phosphate + FAD <=> Glycerone phosphate + FADH2 (R00848, EC 1.1.5.3). Catalysed by glycerol-3-phosphate dehydrogenase: PSR62_16535.
  1,2-Diacyl-sn-glycerol <=> Phosphatidate. ATP + 1,2-Diacyl-sn-glycerol <=> ADP + Phosphatidate (R02240, EC 2.7.1.107). Catalysed by diacylglycerol kinase (ATP): PSR62_09690.
  N-Acetyl-D-glucosamine 6-phosphate <=> D-Glucosamine 6-phosphate. N-Acetyl-D-glucosamine 6-phosphate + H2O <=> D-Glucosamine 6-phosphate + Acetate (R02059, EC 3.5.1.25). Catalysed by N-acetylglucosamine-6-phosphate deacetylase: PSR62_20670, nagA (PSR62_23975).
  N-Acetyl-D-glucosamine 6-phosphate <=> N-Acetylmuramic acid 6-phosphate. (R)-Lactate + N-Acetyl-D-glucosamine 6-phosphate <=> N-Acetylmuramic acid 6-phosphate + H2O (R08555, EC 4.2.1.126). Catalysed by N-acetylmuramic acid 6-phosphate etherase: murQ (PSR62_08565).
  Taurocholate <=> Cholic acid. Taurocholate + H2O <=> Cholic acid + Taurine (R02797, EC 3.5.1.24). Catalysed by choloylglycine hydrolase: PSR62_14605.
  Glycocholate <=> Cholic acid. Glycocholate + H2O <=> Cholic acid + Glycine (R05835, EC 3.5.1.24). Catalysed by choloylglycine hydrolase: PSR62_14605.
  Globotriaosylceramide <=> Globoside. H2O + Globoside <=> N-Acetyl-D-galactosamine + Globotriaosylceramide (R05963, EC 3.2.1.52). Catalysed by hexosaminidase: PSR62_14150.
  GM3 <=> GM2. GM2 + H2O <=> GM3 + N-Acetyl-D-galactosamine (R06004, EC 3.2.1.52). Catalysed by hexosaminidase: PSR62_14150.
  Pectate <=> 4-(4-Deoxy-alpha-D-gluc-4-enuronosyl)-D-galacturonate. Pectate <=> 4-(4-Deoxy-alpha-D-gluc-4-enuronosyl)-D-galacturonate + Pectate (R02361, EC 4.2.2.2). Catalysed by pectate lyase: PSR62_13335.
  CDP-diacylglycerol <=> Phosphatidylglycerophosphate. CDP-diacylglycerol + sn-Glycerol 3-phosphate <=> CMP + Phosphatidylglycerophosphate (R01801, EC 2.7.8.5). Catalysed by CDP-diacylglycerol---glycerol-3-phosphate 3-phosphatidyltransferase: pgsA (PSR62_01805).
  Cardiolipin <=> Phosphatidylglycerol. 2 Phosphatidylglycerol <=> Cardiolipin + Glycerol (R07390, EC 2.7.8.-). Catalysed by cardiolipin synthase A/B: cls (PSR62_00875), cls (PSR62_04560).
  D-Glucose 6-phosphate <=> D-Glucose. ATP + D-Glucose <=> ADP + D-Glucose 6-phosphate (R00299, EC 2.7.1.2). Catalysed by glucokinase: PSR62_16200, PSR62_20095, PSR62_20755.
  D-Glucose 6-phosphate <=> D-Fructose 6-phosphate (R00771, EC 5.3.1.9). Catalysed by glucose-6-phosphate isomerase: PSR62_21935.
  Lactosylceramide sulfate <=> Gangliotriaosylceramide-II3 sulfate. Gangliotriaosylceramide-II3 sulfate + H2O <=> Lactosylceramide sulfate + N-Acetyl-D-galactosamine (R12963, EC 3.2.1.52). Catalysed by hexosaminidase: PSR62_14150.
  Cys-Gly <=> Glycine + L-Cysteine. Cys-Gly + H2O <=> L-Cysteine + Glycine (R00899, EC 3.4.11.1). Catalysed by leucyl aminopeptidase: PSR62_24950.
  R-S-Cysteinylglycine <=> S-Substituted L-cysteine. R-S-Cysteinylglycine + H2O <=> S-Substituted L-cysteine + Glycine (R04951, EC 3.4.11.1). Catalysed by leucyl aminopeptidase: PSR62_24950.
  Glutathione disulfide <=> Glutathione. 2 Glutathione + NADP+ <=> Glutathione disulfide + NADPH + H+ (R00115, EC 1.8.1.7). Catalysed by glutathione reductase (NADPH): PSR62_15385.
  Glutathione disulfide <=> Glutathione. Hydrogen peroxide + 2 Glutathione <=> Glutathione disulfide + 2 H2O (R00274, EC 1.11.1.9). Catalysed by glutathione peroxidase: PSR62_19160.
  L-Fuculose 1-phosphate <=> Glycerone phosphate. L-Fuculose 1-phosphate <=> Glycerone phosphate + (S)-Lactaldehyde (R02262, EC 4.1.2.17). Catalysed by L-fuculose-phosphate aldolase: PSR62_18520.
  L-Fucose <=> L-Fucono-1,5-lactone. L-Fucose + NAD+ <=> L-Fucono-1,5-lactone + NADH + H+ (R08926, EC 1.1.1.122). Catalysed by D-threo-aldose 1-dehydrogenase: PSR62_12210, PSR62_17805.
  L-Fucono-1,5-lactone <=> L-Fuconate. L-Fucono-1,5-lactone + H2O <=> L-Fuconate (R10689, EC 3.1.1.120). Catalysed by L-fucono-1,5-lactonase: PSR62_04015, PSR62_15345.
  L-Asparagine <=> L-Aspartate. L-Asparagine + H2O <=> L-Aspartate + Ammonia (R00485, EC 3.5.1.1). Catalysed by L-asparaginase / beta-aspartyl-peptidase: PSR62_07610.
  L-Asparagine <=> L-Aspartate. ATP + L-Aspartate + L-Glutamine + H2O <=> AMP + Diphosphate + L-Asparagine + L-Glutamate (R00578, EC 6.3.5.4). Catalysed by asparagine synthase (glutamine-hydrolysing): asnB (PSR62_14170), asnB (PSR62_22760).
  ITP <=> IMP. ITP + H2O <=> IMP + Diphosphate (R00720, EC 3.6.1.66). Catalysed by XTP/dITP diphosphohydrolase: rdgB.
  ITP <=> IDP. ATP + IDP <=> ADP + ITP (R00722, EC 2.7.4.6). Catalysed by nucleoside-diphosphate kinase: ndk.
  Ethanol <=> Acetaldehyde. Ethanol + NADP+ <=> Acetaldehyde + NADPH + H+ (R00746, EC 1.1.1.2). Catalysed by alcohol/geraniol dehydrogenase (NADP+): PSR62_01300.
  Sucrose 6'-phosphate <=> UDP-glucose. UDP-glucose + D-Fructose 6-phosphate <=> UDP + Sucrose 6'-phosphate (R00766, EC 2.4.1.14). Catalysed by sucrose-phosphate synthase: PSR62_13585.
  Mannitol <=> D-Fructose. Mannitol + NAD+ <=> D-Fructose + NADH + H+ (R00868, EC 1.1.1.67). Catalysed by mannitol 2-dehydrogenase: PSR62_18815.
  D-Sorbitol <=> D-Fructose. D-Sorbitol + NAD+ <=> D-Fructose + NADH + H+ (R00875, EC 1.1.1.14). Catalysed by L-iditol 2-dehydrogenase: PSR62_11885, PSR62_13325.
  Dolichyl phosphate D-mannose <=> GDP-mannose + Dolichyl phosphate. GDP-mannose + Dolichyl phosphate <=> GDP + Dolichyl phosphate D-mannose (R01009, EC 2.4.1.83). Catalysed by dolichol-phosphate mannosyltransferase: PSR62_20075.
  D-Ribose <=> D-Ribose 5-phosphate. ATP + D-Ribose <=> ADP + D-Ribose 5-phosphate (R01051, EC 2.7.1.15). Catalysed by ribokinase: rbsK (PSR62_16120).
  ADP-ribose <=> D-Ribose 5-phosphate. ADP-ribose + H2O <=> AMP + D-Ribose 5-phosphate (R01054, EC 3.6.1.13, 3.6.1.-). Catalysed by ADP-ribose diphosphatase: PSR62_11150.
  O-Acetyl-L-homoserine <=> L-Homocysteine. O-Acetyl-L-homoserine + Hydrogen sulfide <=> L-Homocysteine + Acetate (R01287, EC 2.5.1.49). Catalysed by O-acetylhomoserine (thiol)-lyase: PSR62_07225.
  Acyl-[acyl-carrier protein] <=> trans-2,3-Dehydroacyl-[acyl-carrier protein]. Acyl-[acyl-carrier protein] + NADP+ <=> trans-2,3-Dehydroacyl-[acyl-carrier protein] + NADPH + H+ (R01404, EC 1.3.1.10, 1.3.1.104). Catalysed by enoyl-[acyl-carrier protein] reductase I: PSR62_01965, PSR62_07425; enoyl-[acyl-carrier protein] reductase III: PSR62_02730.
  5-Methylcytosine <=> Thymine. 5-Methylcytosine + H2O <=> Thymine + Ammonia (R01411, EC 3.5.4.1). Catalysed by cytosine/creatinine deaminase: PSR62_06095.
  D-Xylose <=> D-Xylonolactone. D-Xylose + NAD+ <=> D-Xylonolactone + NADH + H+ (R01429, EC 1.1.1.121, 1.1.1.175). Catalysed by D-xylose 1-dehydrogenase (NADP+, D-xylono-1,5-lactone-forming): PSR62_12420.
  D-Xylonate <=> 2-Dehydro-3-deoxy-D-xylonate. D-Xylonate <=> 2-Dehydro-3-deoxy-D-xylonate + H2O (R02429, EC 4.2.1.82). Catalysed by xylonate dehydratase: PSR62_25370.
  2-Dehydro-3-deoxy-D-xylonate <=> 2,5-Dioxopentanoate. 2-Dehydro-3-deoxy-D-xylonate <=> 2,5-Dioxopentanoate + H2O (R09186, EC 4.2.1.141). Catalysed by 2-dehydro-3-deoxy-D-arabinonate dehydratase: PSR62_06025.
  D-Xylose <=> D-Xylonolactone. D-Xylose + NADP+ <=> D-Xylonolactone + NADPH + H+ (R01430, EC 1.1.1.179). Catalysed by D-xylose 1-dehydrogenase (NADP+, D-xylono-1,5-lactone-forming): PSR62_12420.
  D-Xylose <=> D-Xylulose (R01432, EC 5.3.1.5). Catalysed by xylose isomerase: xylA.
  Cob(I)alamin <=> Cobamide coenzyme. ATP + Cob(I)alamin <=> Triphosphate + Cobamide coenzyme (R01492, EC 2.5.1.17). Catalysed by cob(I)alamin adenosyltransferase: PSR62_17845.
  Deoxycytidine <=> dCMP. dCMP + H2O <=> Deoxycytidine + Orthophosphate (R01664, EC 3.1.3.5). Catalysed by 5'-nucleotidase: PSR62_05265; 5'/3'-nucleotidase: surE.
  Pyridoxal <=> Pyridoxamine. Pyridoxamine + H2O + Oxygen <=> Pyridoxal + Ammonia + Hydrogen peroxide (R01710, EC 1.4.3.5). Catalysed by pyridoxamine 5'-phosphate oxidase: pdxH.
  Pyridoxal <=> Pyridoxine. Pyridoxine + Oxygen <=> Pyridoxal + Hydrogen peroxide (R01711, EC 1.4.3.5). Catalysed by pyridoxamine 5'-phosphate oxidase: pdxH.
  O-Acetyl-L-homoserine <=> L-Homoserine. Acetyl-CoA + L-Homoserine <=> CoA + O-Acetyl-L-homoserine (R01776, EC 2.3.1.31). Catalysed by homoserine O-acetyltransferase/O-succinyltransferase: PSR62_07220.
  O-Acetyl-L-homoserine <=> L-Homocysteine. O-Acetyl-L-homoserine + Thiosulfate + Thioredoxin + H+ <=> L-Homocysteine + Sulfite + Thioredoxin disulfide + Acetate (R02026). Catalysed by cystathionine gamma-synthase: PSR62_10750; O-acetylhomoserine (thiol)-lyase: PSR62_07225.
  Imidazole-4-acetaldehyde <=> Imidazole-4-acetate. Imidazole-4-acetaldehyde + NAD+ + H2O <=> Imidazole-4-acetate + NADH + H+ (R04065, EC 1.2.1.3). Catalysed by aldehyde dehydrogenase (NAD+): PSR62_03360, PSR62_22180.
  Nicotinamide-beta-riboside <=> Nicotinamide. Nicotinamide-beta-riboside + Orthophosphate <=> Nicotinamide + alpha-D-Ribose 1-phosphate (R02294, EC 2.4.2.1). Catalysed by purine-nucleoside phosphorylase: PSR62_10390, PSR62_13130.
  Nicotinamide-beta-riboside <=> Nicotinamide D-ribonucleotide. Nicotinamide D-ribonucleotide + H2O <=> Nicotinamide-beta-riboside + Orthophosphate (R02323, EC 3.1.3.5). Catalysed by 5'-nucleotidase: PSR62_05265; 5'/3'-nucleotidase: surE.
  Nicotinamide D-ribonucleotide <=> NAD+. ATP + Nicotinamide D-ribonucleotide <=> Diphosphate + NAD+ (R00137, EC 2.7.7.18). Catalysed by nicotinate-nucleotide adenylyltransferase: nadD.
  Nicotinamide D-ribonucleotide <=> Nicotinate D-ribonucleotide. Nicotinamide D-ribonucleotide + H2O <=> Nicotinate D-ribonucleotide + Ammonia (R02322, EC 3.5.1.42). Catalysed by nicotinamide-nucleotide amidase: PSR62_02335.
  L-Rhamnulose <=> L-Rhamnulose 1-phosphate. ATP + L-Rhamnulose <=> ADP + L-Rhamnulose 1-phosphate (R03014, EC 2.7.1.5). Catalysed by rhamnulokinase: PSR62_13200.
  Deoxycytidine <=> Deoxyuridine. Deoxycytidine + H2O <=> Deoxyuridine + Ammonia (R02485, EC 3.5.4.5). Catalysed by cytidine deaminase: PSR62_25445.
  Deoxyuridine <=> dUMP. ATP + Deoxyuridine <=> ADP + dUMP (R02099, EC 2.7.1.21). Catalysed by thymidine kinase: PSR62_06880.
  Deoxyuridine <=> dUMP. dUMP + H2O <=> Deoxyuridine + Orthophosphate (R02102, EC 3.1.3.5). Catalysed by 5'-nucleotidase: PSR62_05265; 5'/3'-nucleotidase: surE.
  Deoxyuridine <=> Uracil. Deoxyuridine + Orthophosphate <=> Uracil + 2-Deoxy-D-ribose 1-phosphate (R02484, EC 2.4.2.2, 2.4.2.1). Catalysed by pyrimidine-nucleoside phosphorylase: PSR62_03245; purine-nucleoside phosphorylase: PSR62_10390, PSR62_13130.
  beta-D-Fructose 6-phosphate <=> alpha-D-Glucose 6-phosphate. alpha-D-Glucose 6-phosphate <=> beta-D-Fructose 6-phosphate (R02740, EC 5.3.1.9). Catalysed by glucose-6-phosphate isomerase: PSR62_21935.
  2-Deoxy-D-ribose 5-phosphate <=> D-Glyceraldehyde 3-phosphate. 2-Deoxy-D-ribose 5-phosphate <=> D-Glyceraldehyde 3-phosphate + Acetaldehyde (R01066, EC 4.1.2.4). Catalysed by deoxyribose-phosphate aldolase: deoC (PSR62_10120).
  2-Deoxy-D-ribose 5-phosphate <=> Deoxyribose. 2-Deoxy-D-ribose 5-phosphate + ADP <=> Deoxyribose + ATP (R02750, EC 2.7.1.15). Catalysed by ribokinase: rbsK.
  3-Oxoacyl-[acyl-carrier protein] <=> (3R)-3-Hydroxyacyl-[acyl-carrier protein]. (3R)-3-Hydroxyacyl-[acyl-carrier protein] + NADP+ <=> 3-Oxoacyl-[acyl-carrier protein] + NADPH + H+ (R02767, EC 1.1.1.100). Catalysed by 3-oxoacyl-[acyl-carrier protein] reductase: PSR62_07565, PSR62_11320, PSR62_14740, fabG.
  (3R)-3-Hydroxyacyl-[acyl-carrier protein] <=> trans-2,3-Dehydroacyl-[acyl-carrier protein]. (3R)-3-Hydroxyacyl-[acyl-carrier protein] <=> trans-2,3-Dehydroacyl-[acyl-carrier protein] + H2O (R10208, EC 4.2.1.59). Catalysed by 3-hydroxyacyl-[acyl-carrier-protein] dehydratase: PSR62_02695, PSR62_07430, PSR62_09265, PSR62_09275.
  XTP <=> Xanthosine 5'-phosphate. XTP + H2O <=> Xanthosine 5'-phosphate + Diphosphate (R02720, EC 3.6.1.66). Catalysed by XTP/dITP diphosphohydrolase: rdgB.
  Pantetheine <=> Pantetheine 4'-phosphate. ATP + Pantetheine <=> ADP + Pantetheine 4'-phosphate (R02971, EC 2.7.1.33). Catalysed by type III pantothenate kinase: PSR62_18410.
  3-Mercaptolactate <=> Mercaptopyruvate. 3-Mercaptolactate + NAD+ <=> Mercaptopyruvate + NADH + H+ (R03104, EC 1.1.1.27). Catalysed by L-lactate dehydrogenase: PSR62_18525, PSR62_21485.
  O-Acetyl-L-homoserine <=> L-Cystathionine. O-Acetyl-L-homoserine + L-Cysteine <=> L-Cystathionine + Acetate (R03217, EC 2.5.1.48). Catalysed by cystathionine gamma-synthase: PSR62_10750.
  4-Trimethylammoniobutanal <=> 4-Trimethylammoniobutanoate. 4-Trimethylammoniobutanal + NAD+ + H2O <=> 4-Trimethylammoniobutanoate + NADH + H+ (R03283, EC 1.2.1.3). Catalysed by aldehyde dehydrogenase (NAD+): PSR62_03360, PSR62_22180.
  3-Carboxy-cis,cis-muconate <=> 3,4-Dihydroxybenzoate. 3,4-Dihydroxybenzoate + Oxygen <=> 3-Carboxy-cis,cis-muconate (R01631, EC 1.13.11.3). Catalysed by protocatechuate 3,4-dioxygenase, beta subunit: PSR62_08220.
  2-Carboxy-2,5-dihydro-5-oxofuran-2-acetate <=> 2-Oxo-2,3-dihydrofuran-5-acetate. 2-Carboxy-2,5-dihydro-5-oxofuran-2-acetate <=> 2-Oxo-2,3-dihydrofuran-5-acetate + CO2 (R03470, EC 4.1.1.44). Catalysed by 4-carboxymuconolactone decarboxylase: PSR62_09535.
  2',3'-Cyclic AMP <=> 3'-AMP. 2',3'-Cyclic AMP + H2O <=> 3'-AMP (R03537, EC 3.1.4.16). Catalysed by 2',3'-cyclic-nucleotide 2'-phosphodiesterase: PSR62_19525.
  3'-AMP <=> Adenosine. 3'-AMP + H2O <=> Adenosine + Orthophosphate (R01562, EC 3.1.3.6). Catalysed by 5'/3'-nucleotidase: surE.
  2',3'-Cyclic UMP <=> 3'-UMP. 2',3'-Cyclic UMP + H2O <=> 3'-UMP (R03538, EC 3.1.4.16). Catalysed by 2',3'-cyclic-nucleotide 2'-phosphodiesterase: PSR62_19525.
  3'-UMP <=> Uridine. 3'-UMP + H2O <=> Uridine + Orthophosphate (R01877, EC 3.1.3.6). Catalysed by 5'/3'-nucleotidase: surE.
  Carbamate <=> Carbamoyl phosphate. ATP + Carbamate <=> ADP + Carbamoyl phosphate (R01395, EC 6.3.5.5). Catalysed by carbamoyl-phosphate synthase large subunit: carB; carbamoyl-phosphate synthase small subunit: carA.
  D-Allose 6-phosphate <=> D-Allulose 6-phosphate (R09030, EC 5.3.1.6). Catalysed by ribose 5-phosphate isomerase B: rpiB.
  L-Selenocysteine <=> L-Alanine + Hydrogen selenide. L-Selenocysteine + Reduced acceptor <=> Hydrogen selenide + L-Alanine + Acceptor (R03599, EC 4.4.1.16). Catalysed by cysteine desulfurase / selenocysteine lyase: PSR62_16280.
  Selenophosphoric acid <=> L-Selenocysteinyl-tRNA(Sec). L-Seryl-tRNA(Sec) + Selenophosphoric acid <=> L-Selenocysteinyl-tRNA(Sec) + Orthophosphate (R08219, EC 2.9.1.1). Catalysed by L-seryl-tRNA(Ser) seleniumtransferase: PSR62_20685.
  Glutaminyl-tRNA <=> L-Glutamine. ATP + L-Glutamine + tRNA(Gln) <=> AMP + Diphosphate + Glutaminyl-tRNA (R03652, EC 6.1.1.18). Catalysed by glutaminyl-tRNA synthetase: PSR62_20210.
  Phylloquinone <=> Phylloquinol. Phylloquinone + NADH + H+ <=> Phylloquinol + NAD+ (R03816, EC 1.6.5.2). Catalysed by NAD(P)H dehydrogenase (quinone): PSR62_13950.
  Glutaminyl-tRNA <=> L-Glutamyl-tRNA(Gln). Glutaminyl-tRNA + L-Glutamate + Orthophosphate + ADP <=> L-Glutamyl-tRNA(Gln) + L-Glutamine + ATP + H2O (R03905, EC 6.3.5.7). Catalysed by aspartyl-tRNA(Asn)/glutamyl-tRNA(Gln) amidotransferase subunit A: gatA (PSR62_17190); aspartyl-tRNA(Asn)/glutamyl-tRNA(Gln) amidotransferase subunit B: gatB (PSR62_01850); aspartyl-tRNA(Asn)/glutamyl-tRNA(Gln) amidotransferase subunit C: gatC (PSR62_06975).
  2',3'-Cyclic CMP <=> 3'-CMP. 2',3'-Cyclic CMP + H2O <=> 3'-CMP (R03929, EC 3.1.4.16). Catalysed by 2',3'-cyclic-nucleotide 2'-phosphodiesterase: PSR62_19525.
  3'-CMP <=> Cytidine. 3'-CMP + H2O <=> Cytidine + Orthophosphate (R02370, EC 3.1.3.6). Catalysed by 5'/3'-nucleotidase: surE.
  Globoside <=> alpha-D-Galactosyl-(1->4)-beta-D-galactosyl-(1->4)-beta-D-glucosyl-(1<->1)-ceramide. alpha-D-Galactosyl-(1->4)-beta-D-galactosyl-(1->4)-beta-D-glucosyl-(1<->1)-ceramide + N-Acetyl-D-galactosamine <=> Globoside + H2O (R04184, EC 3.2.1.52). Catalysed by hexosaminidase: PSR62_14150.
  N-Acetyl-D-galactosaminyl-(N-acetylneuraminyl)-D-galactosyl-D-glucosylceramide <=> GM3. N-Acetyl-D-galactosaminyl-(N-acetylneuraminyl)-D-galactosyl-D-glucosylceramide + H2O <=> GM3 + N-Acetyl-D-galactosamine (R04586, EC 3.2.1.52). Catalysed by hexosaminidase: PSR62_14150.
  GM3 <=> Lactosylceramide. Lactosylceramide + N-Acetylneuraminate <=> GM3 + H2O (R03491, EC 3.2.1.18). Catalysed by sialidase-1: PSR62_15700.
  5-Hydroxyindoleacetaldehyde <=> 5-Hydroxyindoleacetate. 5-Hydroxyindoleacetaldehyde + NAD+ + H2O <=> 5-Hydroxyindoleacetate + H+ + NADH (R04903, EC 1.2.1.3). Catalysed by aldehyde dehydrogenase (NAD+): PSR62_03360, PSR62_22180.
  L-Selenocysteine <=> L-Selenocystathionine. O-Phosphorylhomoserine + L-Selenocysteine <=> L-Selenocystathionine + Orthophosphate (R04944, EC 2.5.1.48). Catalysed by cystathionine gamma-synthase: PSR62_10750.
  Selenohomocysteine <=> L-Selenomethionine. Selenohomocysteine + 5-Methyltetrahydropteroyltri-L-glutamate <=> L-Selenomethionine + Tetrahydropteroyltri-L-glutamate (R09365, EC 2.1.1.13). Catalysed by 5-methyltetrahydrofolate--homocysteine methyltransferase: metH.
  L-Selenomethionine <=> Selenomethionyl-tRNA(Met). ATP + L-Selenomethionine + tRNA(Met) <=> AMP + Diphosphate + Selenomethionyl-tRNA(Met) (R04773, EC 6.1.1.10). Catalysed by methionyl-tRNA synthetase: metG (PSR62_12860).
  L-Selenocysteine <=> L-Selenocystathionine. O-Succinyl-L-homoserine + L-Selenocysteine <=> L-Selenocystathionine + Succinate (R04946, EC 2.5.1.48). Catalysed by cystathionine gamma-synthase: PSR62_10750.
  GA2 <=> Lactosylceramide. GA2 + H2O <=> Lactosylceramide + N-Acetyl-D-galactosamine (R03492, EC 3.2.1.52). Catalysed by hexosaminidase: PSR62_14150.
  2',3'-Cyclic GMP <=> Guanosine 3'-phosphate. 2',3'-Cyclic GMP + H2O <=> Guanosine 3'-phosphate (R05135, EC 3.1.4.16). Catalysed by 2',3'-cyclic-nucleotide 2'-phosphodiesterase: PSR62_19525.
  Guanosine 3'-phosphate <=> Guanosine. Guanosine 3'-phosphate + H2O <=> Guanosine + Orthophosphate (R02148, EC 3.1.3.6). Catalysed by 5'/3'-nucleotidase: surE.
  trans-3-Chloroacrylic acid <=> trans-3-Chloroallyl aldehyde. trans-3-Chloroallyl aldehyde + H2O <=> trans-3-Chloroacrylic acid + 2 H+ (R05237, EC 1.2.1.3). Catalysed by aldehyde dehydrogenase (NAD+): PSR62_03360, PSR62_22180.
  cis-3-Chloroacrylic acid <=> cis-3-Chloroallyl aldehyde. cis-3-Chloroallyl aldehyde + H2O <=> cis-3-Chloroacrylic acid + 2 H+ (R05238, EC 1.2.1.3). Catalysed by aldehyde dehydrogenase (NAD+): PSR62_03360, PSR62_22180.
  Chloroacetic acid <=> Chloroacetaldehyde. Chloroacetaldehyde + NAD+ + H2O <=> Chloroacetic acid + NADH + H+ (R05286, EC 1.2.1.3). Catalysed by aldehyde dehydrogenase (NAD+): PSR62_03360, PSR62_22180.
  Chloroacetic acid <=> Glycolate. Chloroacetic acid + H2O <=> Glycolate + Hydrochloric acid (R05287, EC 3.8.1.2). Catalysed by 2-haloacid dehalogenase: PSR62_14155.
  cis-2-Chloro-4-carboxymethylenebut-2-en-1,4-olide <=> 2-Chloromaleylacetate. cis-2-Chloro-4-carboxymethylenebut-2-en-1,4-olide + H2O <=> 2-Chloromaleylacetate (R05511, EC 3.1.1.45). Catalysed by carboxymethylenebutenolidase: PSR62_01320, PSR62_07170.
  L-Allothreonine <=> Glycine. L-Allothreonine <=> Glycine + Acetaldehyde (R06171, EC 4.1.2.48). Catalysed by threonine aldolase: PSR62_03070.
  (R)-Lipoate <=> Lipoyl-AMP. ATP + (R)-Lipoate <=> Diphosphate + Lipoyl-AMP (R07770, EC 6.3.1.20). Catalysed by lipoate---protein ligase: PSR62_09490.
  4-Fluoromuconolactone <=> 2-Maleylacetate. 4-Fluoromuconolactone + H2O <=> 2-Maleylacetate + Hydrofluoric acid (R08121, EC 3.1.1.45). Catalysed by carboxymethylenebutenolidase: PSR62_01320, PSR62_07170.
  1-Keto-D-chiro-inositol <=> 2,4,6/3,5-Pentahydroxycyclohexanone (R09952, EC 5.3.99.11). Catalysed by 2-keto-myo-inositol isomerase: PSR62_04960.
  (S)-2-Aminobutanoate <=> 2-Oxobutanoate. (S)-2-Aminobutanoate + 2-Oxoglutarate <=> 2-Oxobutanoate + L-Glutamate (R10991, EC 2.6.1.42). Catalysed by branched-chain amino acid aminotransferase: ilvE, PSR62_12390.
  (R)-Lipoate <=> Enzyme N6-(lipoyl)lysine. ATP + (R)-Lipoate + [Lipoyl-carrier protein]-L-lysine <=> Protein N6-(lipoyl)lysine + AMP + Diphosphate (R11143, EC 6.3.1.20). Catalysed by lipoate---protein ligase: PSR62_09490.
  H. pylori KDO2-lipid IVA <=> Stearoyl-KDO2-lipid IVA. Octadecanoyl-[acyl-carrier protein] + H. pylori KDO2-lipid IVA <=> Stearoyl-KDO2-lipid IVA + Acyl-carrier protein (R12193, EC 2.3.1.-). Catalysed by Kdo2-lipid IVA lauroyltransferase/acyltransferase: PSR62_09020.
  (R)-Lipoate <=> Lipoylprotein. ATP + (R)-Lipoate + Glycine cleavage system H <=> Lipoylprotein + AMP + Diphosphate (R12433, EC 6.3.1.20). Catalysed by lipoate---protein ligase: PSR62_09490.
  Dihydrolipoate <=> Dihydrolipoyl-AMP. ATP + Dihydrolipoate <=> Dihydrolipoyl-AMP + Diphosphate (R12434). Catalysed by lipoate---protein ligase: PSR62_09490.
  2-Aminoethylphosphonate <=> Phosphonoacetaldehyde. 2-Aminoethylphosphonate + Oxygen + H2O <=> Phosphonoacetaldehyde + Ammonia + Hydrogen peroxide (R13389, EC 1.5.3.27). Catalysed by 2-(methylaminoethyl)phosphonate oxidase: PSR62_12145.
  Acyl-[acyl-carrier protein] + Malonyl-[acyl-carrier protein] <=> 3-Oxoacyl-[acyl-carrier protein] + CO2 + Acyl-carrier protein (R02768, EC 2.3.1.179). Catalysed by 3-oxoacyl-[acyl-carrier-protein] synthase II: PSR62_09260, PSR62_15145, PSR62_16455, PSR62_20180, fabF.

## Other genes on the map
  PSR62_14820: F0F1 ATP synthase subunit B [K02109]
  atpA (PSR62_03275): (GenBank) F0F1 ATP synthase subunit alpha [K02111; EC 7.1.2.2, 7.2.2.1]
  PSR62_14825: alternate F1F0 ATPase, F1 subunit alpha [K02111; EC 7.1.2.2, 7.2.2.1]
  atpD (PSR62_03265): (GenBank) F0F1 ATP synthase subunit beta [K02112; EC 7.1.2.2, 7.2.2.1]
  atpD (PSR62_14790): (GenBank) F0F1 ATP synthase subunit beta [K02112; EC 7.1.2.2, 7.2.2.1]
  atpH (PSR62_03280): F-type H+-transporting ATPase subunit delta [K02113]
  PSR62_03260: F0F1 ATP synthase subunit epsilon [K02114]
  PSR62_14795: F0F1 ATP synthase subunit epsilon [K02114]
  PSR62_14830: F0F1 ATP synthase subunit gamma [K02115]
  PSR62_23725: cbb3-type cytochrome c oxidase subunit I [K02274; EC 7.1.1.9]
  PSR62_23730: cytochrome c oxidase subunit II [K02275; EC 7.1.1.9]
  PSR62_14305: cytochrome c oxidase subunit 3 [K02276; EC 7.1.1.9]
  PSR62_23720: cytochrome c oxidase subunit 3 [K02276; EC 7.1.1.9]
  PSR62_23715: cytochrome C oxidase subunit IV family protein [K02277; EC 7.1.1.9]
  PSR62_17390: RbsD/FucU family protein [K02431; EC 5.1.3.29]
  nagB (PSR62_15665): (GenBank) glucosamine-6-phosphate deaminase [K02564; EC 3.5.99.6]
  nagB (PSR62_16205): (GenBank) glucosamine-6-phosphate deaminase [K02564; EC 3.5.99.6]
  nagB (PSR62_18580): (GenBank) glucosamine-6-phosphate deaminase [K02564; EC 3.5.99.6]
  PSR62_20675: glucosamine-6-phosphate deaminase [K02564; EC 3.5.99.6]
  PSR62_24525: NAD(P)/FAD-dependent oxidoreductase [K03885; EC 1.6.5.9]
  crtI (PSR62_25305): (GenBank) phytoene desaturase family protein [K10210; EC 1.14.99.44]
  ccoN (PSR62_11040): (GenBank) cytochrome-c oxidase, cbb3-type subunit I [K15862; EC 7.1.1.9]
  PSR62_03765: glucose 1-dehydrogenase [K22969; EC 1.1.1.47]

## Modules complete in this genome
  Valine/isoleucine biosynthesis, pyruvate => valine / 2-oxobutanoate => isoleucine (M00019)
  Serine biosynthesis, glycerate-3P => serine (M00020)
  Cysteine biosynthesis, serine => cysteine (M00021)
  Tryptophan biosynthesis, chorismate => tryptophan (M00023)
  Histidine biosynthesis, PRPP => histidine (M00026)
  Ornithine biosynthesis, glutamate => ornithine (M00028)
  De novo purine biosynthesis, PRPP + glutamine => IMP (M00048)
  Adenine ribonucleotide biosynthesis, IMP => ADP,ATP (M00049)
  Guanine ribonucleotide biosynthesis, IMP => GDP,GTP (M00050)
  Pyrimidine ribonucleotide biosynthesis, UMP => UDP/UTP,CDP/CTP (M00052)
  beta-Oxidation, acyl-CoA synthesis (M00086)
  CMP-KDO biosynthesis, ribulose-5P => CMP-KDO (M00063)
  Citrate cycle, first carbon oxidation, oxaloacetate => 2-oxoglutarate (M00010)
  Citrate cycle, second carbon oxidation, 2-oxoglutarate => oxaloacetate (M00011)
  Glycolysis, core module involving three-carbon compounds (M00002)
  Pentose phosphate pathway (Pentose phosphate cycle) (M00004)
  PRPP biosynthesis, ribose-5P => PRPP (M00005)
  Pentose phosphate pathway, oxidative phase, glucose-6P => ribulose-5P (M00006)
  Glycolysis (Embden-Meyerhof pathway), glucose => pyruvate (M00001)
  NAD biosynthesis, aspartate => quinolinate => NAD (M00115)
  Pantothenate biosynthesis, valine/L-aspartate => pantothenate (M00119)
  Pentose phosphate pathway, non-oxidative phase, fructose-6P => ribose-5P (M00007)
  Proline biosynthesis, glutamate => proline (M00015)
  Coenzyme A biosynthesis, pantothenate => CoA (M00120)
  Biotin biosynthesis, pimeloyl-ACP/CoA => biotin (M00123)
  Lycopene biosynthesis, geranylgeranyl-PP => lycopene (M00097)
  Assimilatory sulfate reduction, sulfate => H2S (M00176)
  Cytochrome c oxidase, prokaryotes (M00155)
  UDP-Glc biosynthesis, Glc => UDP-Glc (M00549)
  Glycine cleavage system (M00621)
  Isoleucine biosynthesis, threonine => 2-oxobutanoate => isoleucine (M00570)
  F-type ATPase, prokaryotes and chloroplasts (M00157)
  Phosphate acetyltransferase-acetate kinase pathway, acetyl-CoA => acetate (M00579)
  Leucine biosynthesis, 2-oxoisovalerate => 2-oxoisocaproate (M00432)
  Fatty acid biosynthesis, initiation (M00082)
  Fatty acid biosynthesis, elongation (M00083)
  CAM (Crassulacean acid metabolism), dark (M00168)
  Pyruvate oxidation, pyruvate => acetyl-CoA (M00307)
  Phosphatidylcholine (PC) biosynthesis, PE => PC (M00091)
  Phosphatidylethanolamine (PE) biosynthesis, PA => PS => PE (M00093)
  Arginine biosynthesis, ornithine => arginine (M00844)
  dTDP-L-Rha biosynthesis, Glc-1P => dTDP-L-Rha (M00793)
  Glycogen biosynthesis, glucose-1P => glycogen/starch (M00854)
  Molybdenum cofactor biosynthesis, GTP => molybdenum cofactor (M00880)
  Proline degradation, proline => glutamate (M00970)
  Heme biosynthesis, bacteria, glutamyl-tRNA => coproporphyrin III => heme (M00926)
  Menaquinone biosynthesis, futalosine pathway (M00930)
  GDP-L-Fuc biosynthesis, GDP-Man => GDP-L-Fuc (M01016)
  PreQ1 biosynthesis, GTP => 7-Aminomethyl-7-deazaguanine (M00988)
  UDP-GlcA/GalA biosynthesis, UDP-Glc => UDP-GlcA => UDP-GalA (M00999)
  GDP-Man biosynthesis, Fru-6P => GDP-Man (M01000)
